A KEGG organism pathway
Organism: Curtobacterium sp. 458 (Prokaryotes > Bacteria > Actinomycetota > Curtobacterium)
Projected from a reference pathway through KEGG orthologs, so not all of it need apply to this organism.
Only part of this genome's gene assignments is listed here.

Reactions:
2-Oxo-3-hydroxy-4-phosphobutanoate <=> O-Phospho-4-hydroxy-L-threonine. O-Phospho-4-hydroxy-L-threonine + 2-Oxoglutarate <=> 2-Oxo-3-hydroxy-4-phosphobutanoate + L-Glutamate (R05085, EC 2.6.1.52). Catalysed by phosphoserine aminotransferase: serC (QPJ90_07160).
D-Ribose 5-phosphate + D-Glyceraldehyde 3-phosphate + L-Glutamine => Pyridoxal phosphate. D-Ribose 5-phosphate + D-Glyceraldehyde 3-phosphate + L-Glutamine <=> Pyridoxal phosphate + L-Glutamate + 3 H2O + Orthophosphate (R10089, EC 4.3.3.6). Catalysed by pyridoxal 5'-phosphate synthase pdxS subunit: pdxS (QPJ90_13840); pyridoxal 5'-phosphate synthase pdxT subunit: pdxT (QPJ90_13835).

This pathway is Vitamin B6 metabolism - Curtobacterium sp. 458.
KEGG pathway curb00750
Class: Metabolism > Metabolism of cofactors and vitamins

Modules complete in this genome:
Pyridoxal phosphate biosynthesis, R5P + glyceraldehyde-3P + glutamine => pyridoxal-P (M00916)
